# Styrene degradation - Mycobacterium avium subsp. paratuberculosis E1
KEGG pathway mavi00643
Organism: Mycobacterium avium subsp. paratuberculosis E1 (Prokaryotes > Bacteria > Actinomycetota > Mycobacterium)
The steps and any description are KEGG's general ones. This genome's genes are matched to them by orthology.
Class: Metabolism > Xenobiotics biodegradation and metabolism

Reactions
- Homogentisate => 4-Maleylacetoacetate. Homogentisate + Oxygen <=> 4-Maleylacetoacetate (R02519, EC 1.13.11.5). Catalysed by homogentisate 1,2-dioxygenase: RC58_02920.
- Acrylamide => Acrylic acid. Acrylic acid + Ammonia <=> Acrylamide + H2O (R05551, EC 3.5.1.4). Catalysed by amidase: RC58_04180, RC58_08395, RC58_16300.
- Phenylacetaldehyde => Phenylacetic acid. Phenylacetaldehyde + NAD+ + H2O <=> Phenylacetic acid + NADH + H+ (R02536, EC 1.2.1.39). Catalysed by phenylacetaldehyde dehydrogenase: RC58_08710.
- 2-Phenylacetamide => Phenylacetic acid. 2-Phenylacetamide + H2O <=> Phenylacetic acid + Ammonia (R02540, EC 3.5.1.4). Catalysed by amidase: RC58_04180, RC58_08395, RC58_16300.
